One subsystem of Core_model_1_0_0_alpha (Subasree514/Flux_Simulations), a genome-scale metabolic model of an organism or community that the file does not name: 4 reactions.

- 2 H+ [mitochondrion] + UBIQUINOL [mitochondrion innermembrane interacting with inter membrane space] + 2 Cytochromes C Oxidized [mitochondrion innermembrane interacting with inter membrane space] => 4 H+ [cytoplasm] + 2 Cytochromes C Reduced [mitochondrion innermembrane interacting with inter membrane space] + UBIQUINONE [mitochondrion innermembrane interacting with inter membrane space]. 1.10.2.2-RXN:Ubiquinol--cytochrome c reductase, no gene assigned.
- 8 H+ [mitochondrion] + 4 Cytochromes C Reduced [mitochondrion innermembrane interacting with inter membrane space] + OXYGEN-MOLECULE [mitochondrion] => 2 H2O [mitochondrion] + 4 H+ [cytoplasm] + 4 Cytochromes C Oxidized [mitochondrion innermembrane interacting with inter membrane space]. CYTOCHROME-C-OXIDASE-RXN:Cytochrome-c oxidase (EC 1.9.3.1), no gene assigned.
- 2 H+ [mitochondrion] + 2 Cytochromes C Oxidized [mitochondrion innermembrane interacting with cristal space] + UBIQUINOL [mitochondrion innermembrane interacting with cristal space] => UBIQUINONE [mitochondrion innermembrane interacting with cristal space] + 4 H+ [mitochondrial intermembrane space] + 2 Cytochromes C Reduced [mitochondrion innermembrane interacting with cristal space]. 1.10.2.2-RXN:Ubiquinol--cytochrome c reductase, no gene assigned.
- 8 H+ [mitochondrion] + OXYGEN-MOLECULE [mitochondrion] + 4 Cytochromes C Reduced [mitochondrion innermembrane interacting with cristal space] => 4 Cytochromes C Oxidized [mitochondrion innermembrane interacting with cristal space] + 4 H+ [mitochondrial intermembrane space] + 2 H2O [mitochondrion]. CYTOCHROME-C-OXIDASE-RXN:Cytochrome-c oxidase (EC 1.9.3.1), no gene assigned.

Subsystem: aerobicrespiration--electrondonorII